One subsystem of m9-EX_gal_e10.0-EX_thm_e20.0Context_Model (extrevaro/e-merlin), a genome-scale metabolic model of Escherichia coli str. K-12 substr. MG1655: 17 reactions and 13 genes.
The model file names no subsystems; reactions are grouped by the subsystem or pathway that their identifiers have in BiGG, VMH, KEGG or MetaCyc, so a group may be only a fragment of its pathway.

1. 1,4-alpha-D-glucan transport via diffusion (extracellular to periplasm) irreversible, EC 2.4.1.161
   1,4-alpha-D-glucan [extracellular space] → 1,4-alpha-D-glucan [periplasm]
   Genes: lamB

2. N-acetylneuraminate transport via diffusion (extracellular to periplasm)
   N-Acetylneuraminate [extracellular space] ⇌ N-Acetylneuraminate [periplasm]
   Genes: ompF or ompC or nanC

3. Cob(1)alamin transport via ton system (extermal)
   Cob(I)alamin [extracellular space] + H+ [periplasm] → Cob(I)alamin [periplasm] + H+ [cytosol]
   Genes: tonB and exbD and exbB and btuB

4. Copper transport out via proton antiport
   Cu+ [cytosol] + H+ [extracellular space] → Cu+ [extracellular space] + H+ [cytosol]
   Genes: cusC and cusF and cusB and cusA

5. Fatty acid (dodecanoate) transport via facilitated irreversible diffusion (extracellular to periplasm)
   Dodecanoate (n-C12:0) [extracellular space] → Dodecanoate (n-C12:0) [periplasm]
   Genes: fadL

6. Glucose transport via diffusion (extracellular to periplasm)
   D-Glucose [extracellular space] → D-Glucose [periplasm]
   Genes: lamB

7. Hexadecanoate transport via facilitated irreversible diffusion (extracellular to periplasm)
   Hexadecanoate (n-C16:0) [extracellular space] → Hexadecanoate (n-C16:0) [periplasm]
   Genes: fadL

8. Hexadecenoate transport via facilitated irreversible diffusion (extracellular to periplasm)
   Hexadecenoate (n-C16:1) [extracellular space] → Hexadecenoate (n-C16:1) [periplasm]
   Genes: fadL

9. Maltohexaose transport via diffusion (extracellular to periplasm) irreversible
   Maltohexaose [extracellular space] → Maltohexaose [periplasm]
   Genes: lamB

10. MaltopentaoseMaltotriose transport via diffusion (extracellular to periplasm) irreversible
   Maltopentaose [extracellular space] → Maltopentaose [periplasm]
   Genes: lamB

11. Maltotriose transport via diffusion (extracellular to periplasm) irreversible
   Maltotriose C18H32O16 [extracellular space] → Maltotriose C18H32O16 [periplasm]
   Genes: lamB

12. MaltotetraoseMaltotriose transport via diffusion (extracellular to periplasm) irreversible
   Maltotetraose [extracellular space] → Maltotetraose [periplasm]
   Genes: lamB

13. MaltoseMaltotriose transport via diffusion (extracellular to periplasm) irreversible
   Maltose C12H22O11 [extracellular space] → Maltose C12H22O11 [periplasm]
   Genes: lamB

14. Octadecanoate transport via facilitated irreversible diffusion (extracellular to periplasm)
   Octadecanoate (n-C18:0) [extracellular space] → Octadecanoate (n-C18:0) [periplasm]
   Genes: fadL

15. Octadecenoate (n-C18:1) transport via facilitated irreversible diffusion (extracellular to periplasm)
   Octadecenoate (n-C18:1) [extracellular space] → Octadecenoate (n-C18:1) [periplasm]
   Genes: fadL

16. Tetradecanoate transport via facilitated irreversible diffusion (extracellular to periplasm)
   Tetradecanoate (n-C14:0) [extracellular space] → Tetradecanoate (n-C14:0) [periplasm]
   Genes: fadL

17. Tetradecenoate transport via facilitated irreversible diffusion (extracellular to periplasm)
   Tetradecenoate (n-C14:1) [extracellular space] → Tetradecenoate (n-C14:1) [periplasm]
   Genes: fadL

Subsystem: Transport, Outer Membrane